Cell Envelope Biosynthesis in an organism or community that the file does not name
Subsystem of mcapsBath (ChristianLieven/memote-m-capsulatus), a genome-scale metabolic model of an organism or community that the file does not name. It holds 66 reactions and 37 genes.
The model file names no subsystems; reactions are grouped by the subsystem or pathway that their identifiers have in BiGG, VMH, KEGG or MetaCyc, so a group may be only a fragment of its pathway.

1. UTP-glucose-1-phosphate uridylyltransferase (irreversible), EC 2.7.7.64, 2.7.7.9
   alpha-D-glucose 1-phosphate(2-) + H(+) + UTP (3-) => diphosphate(3-) + UDP-D-glucose(2-)  (cytosol)
   Genes: MCA2203
   Rhea 19889, 19890; KEGG R00289; MetaNetX MNXR37123

2. UDPglucose 6-dehydrogenase, EC 1.1.1.22
   H2O + 2 NAD(+) + UDP-D-glucose(2-) => 3 H(+) + 2 NADH(2-) + UDP-alpha-D-glucuronate(3-)  (cytosol)
   Genes: MCA2487
   Rhea 23596, 23597; KEGG R00286; MetaNetX MNXR24865

3. Enoyl-[acyl-carrier-protein] reductase (NADH) (n-C18:0), EC 1.3.1.9
   H(+) + NADH(2-) + Trans-octadec-2-enoyl-[acyl-carrier protein] => NAD(+) + Octadecanoyl-ACP (n-C18:0ACP)  (cytosol)
   Genes: MCA1263
   KEGG R07765; MetaNetX MNXR85653

4. Enoyl-[acyl-carrier-protein] reductase (NADH) (n-C16:0), EC 1.3.1.9
   H(+) + NADH(2-) + trans-Hexadec-2-enoyl-[acp] => NAD(+) + Palmitoyl-ACP (n-C16:0ACP)  (cytosol)
   Genes: MCA1263
   KEGG R04969; MetaNetX MNXR74372

5. 3-oxoacyl-[acyl-carrier-protein] synthase (n-C18:0), EC 2.3.1.41
   H(+) + carboxyacetyl-[acyl-carrier protein] + Palmitoyl-ACP (n-C16:0ACP) => 3-Oxostearoyl-[acp] + holo-[acyl-carrier protein] + CO(2)  (cytosol)
   Genes: MCA1999 or MCA0924 or MCA2879
   KEGG R07762; MetaNetX MNXR85652

6. 3-oxoacyl-[acyl-carrier-protein] reductase (n-C18:0), EC 1.1.1.100
   3-Oxostearoyl-[acp] + H(+) + NADPH => 3-Hydroxyoctadecanoyl-[acp] + NADP(+)  (cytosol)
   Genes: MCA0927 or MCA2001
   KEGG R07763; MetaNetX MNXR68187

7. 3-hydroxyacyl-[acyl-carrier-protein] dehydratase (n-C18:0), EC 2.3.1.-, 4.2.1.-, 4.2.1.61
   3-Hydroxyoctadecanoyl-[acp] => H2O + Trans-octadec-2-enoyl-[acyl-carrier protein]  (cytosol)
   Genes: MCA2445
   KEGG R07764; MetaNetX MNXR148

8. 3-oxoacyl-[acyl-carrier-protein] reductase (n-C16:0), EC 1.1.1.100, 2.3.1.-, 2.3.1.85
   3-oxopalmitoyl-[acyl-carrier protein] + H(+) + NADPH <=> (3R)-3-Hydroxypalmitoyl-[acyl-carrier protein] + NADP(+)  (cytosol)
   Genes: MCA0927 or MCA2001
   KEGG R04543; MetaNetX MNXR190

9. 3-hydroxyacyl-[acyl-carrier-protein] dehydratase (n-C16:0), EC 2.3.1.-, 2.3.1.85, 2.3.1.86
   (3R)-3-Hydroxypalmitoyl-[acyl-carrier protein] <=> H2O + trans-Hexadec-2-enoyl-[acp]  (cytosol)
   Genes: MCA2445 or MCA2878
   KEGG R04544; MetaNetX MNXR146

10. Enoyl-[acyl-carrier-protein] reductase (NADPH) (n-C16:0), EC 1.3.1.10
   H(+) + NADPH + trans-Hexadec-2-enoyl-[acp] => NADP(+) + Palmitoyl-ACP (n-C16:0ACP)  (cytosol)
   Genes: MCA1263
   KEGG R04970; MetaNetX MNXR74373

11. 3-oxoacyl-[acyl-carrier-protein] reductase (n-C14:0), EC 1.1.1.100, 2.3.1.-, 2.3.1.85
   3-Oxotetradecanoyl-[acp] + H(+) + NADPH <=> (3R)-3-Hydroxytetradecanoyl-[acyl-carrier protein] + NADP(+)  (cytosol)
   Genes: MCA0927 or MCA2001
   KEGG R04566; MetaNetX MNXR188

12. 3-hydroxyacyl-[acyl-carrier-protein] dehydratase (n-C14:0), EC 2.3.1.-, 2.3.1.85, 2.3.1.86
   (3R)-3-Hydroxytetradecanoyl-[acyl-carrier protein] <=> H2O + trans-Tetradec-2-enoyl-[acp]  (cytosol)
   Genes: MCA2445 or MCA2878
   KEGG R04568; MetaNetX MNXR144

13. Enoyl-[acyl-carrier-protein] reductase (NADH) (n-C14:0), EC 2.3.1.-
   H(+) + NADH(2-) + trans-Tetradec-2-enoyl-[acp] => myristoyl-[acyl-carrier protein] + NAD(+)  (cytosol)
   Genes: MCA1263
   KEGG R04966; MetaNetX MNXR1831

14. 3-oxoacyl-[acyl-carrier-protein] synthase (n-C16:0), EC 2.3.1.86
   H(+) + carboxyacetyl-[acyl-carrier protein] + myristoyl-[acyl-carrier protein] => 3-oxopalmitoyl-[acyl-carrier protein] + holo-[acyl-carrier protein] + CO(2)  (cytosol)
   Genes: MCA1999 or MCA0924 or MCA2879
   KEGG R04968; MetaNetX MNXR36129

15. Fatty-acyl-ACP hydrolase, EC 3.1.2.14
   H2O + myristoyl-[acyl-carrier protein] => holo-[acyl-carrier protein] + H(+) + Tetradecanoate (n-C14:0)  (cytosol)

16. Enoyl-[acyl-carrier-protein] reductase (NADPH) (n-C14:0), EC 2.3.1.86
   H(+) + NADPH + trans-Tetradec-2-enoyl-[acp] => myristoyl-[acyl-carrier protein] + NADP(+)  (cytosol)
   Genes: MCA1263
   KEGG R04967; MetaNetX MNXR1832

17. 3-oxoacyl-[acyl-carrier-protein] reductase (n-C12:0), EC 1.1.1.100, 2.3.1.-, 2.3.1.85
   3-Oxododecanoyl-[acp] + H(+) + NADPH <=> (R)-3-Hydroxydodecanoyl-[acp] + NADP(+)  (cytosol)
   Genes: MCA0927 or MCA2001
   KEGG R04964; MetaNetX MNXR186

18. 3-hydroxyacyl-[acyl-carrier-protein] dehydratase (n-C12:0), EC 2.3.1.-, 2.3.1.85, 2.3.1.86
   (R)-3-Hydroxydodecanoyl-[acp] <=> H2O + trans-Dodec-2-enoyl-[acp]  (cytosol)
   Genes: MCA2445 or MCA2878
   KEGG R04965; MetaNetX MNXR142

19. Enoyl-[acyl-carrier-protein] reductase (NADH) (n-C12:0), EC 2.3.1.-
   H(+) + NADH(2-) + trans-Dodec-2-enoyl-[acp] => a dodecanoyl-[acp] + NAD(+)  (cytosol)
   Genes: MCA1263
   KEGG R04724; MetaNetX MNXR55308

20. 3-oxoacyl-[acyl-carrier-protein] synthase (n-C14:0), EC 2.3.1.86
   a dodecanoyl-[acp] + H(+) + carboxyacetyl-[acyl-carrier protein] => 3-Oxotetradecanoyl-[acp] + holo-[acyl-carrier protein] + CO(2)  (cytosol)
   Genes: MCA1999 or MCA0924 or MCA2879
   KEGG R04726; MetaNetX MNXR54913

21. Enoyl-[acyl-carrier-protein] reductase (NADPH) (n-C12:0), EC 2.3.1.86
   H(+) + NADPH + trans-Dodec-2-enoyl-[acp] => a dodecanoyl-[acp] + NADP(+)  (cytosol)
   Genes: MCA1263
   KEGG R04725; MetaNetX MNXR55309

22. 3-oxoacyl-[acyl-carrier-protein] reductase (n-C10:0), EC 1.1.1.100, 2.3.1.-, 2.3.1.85
   3-Oxodecanoyl-[acp] + H(+) + NADPH <=> (3R)-3-Hydroxydecanoyl-[acyl-carrier protein] + NADP(+)  (cytosol)
   Genes: MCA0927 or MCA2001
   KEGG R04534; MetaNetX MNXR185

23. 3-hydroxyacyl-[acyl-carrier-protein] dehydratase (n-C10:0), EC 2.3.1.-, 2.3.1.85, 2.3.1.86
   H2O + trans-Dec-2-enoyl-[acp] <=> (3R)-3-Hydroxydecanoyl-[acyl-carrier protein]  (cytosol)
   Genes: MCA2445 or MCA2878
   KEGG R04535; MetaNetX MNXR141

24. 3-oxoacyl-[acyl-carrier-protein] reductase (n-C8:0), EC 1.1.1.100, 2.3.1.-, 2.3.1.85
   3-Oxooctanoyl-[acp] + H(+) + NADPH <=> (3R)-3-Hydroxyoctanoyl-[acyl-carrier protein] + NADP(+)  (cytosol)
   Genes: MCA0927 or MCA2001
   KEGG R04536; MetaNetX MNXR196

25. 3-hydroxyacyl-[acyl-carrier-protein] dehydratase (n-C8:0), EC 2.3.1.-, 2.3.1.85, 2.3.1.86
   (3R)-3-Hydroxyoctanoyl-[acyl-carrier protein] <=> H2O + trans-Oct-2-enoyl-[acp]  (cytosol)
   Genes: MCA2445 or MCA2878
   KEGG R04537; MetaNetX MNXR152

26. Enoyl-[acyl-carrier-protein] reductase (NADH) (n-C8:0), EC 2.3.1.-
   H(+) + NADH(2-) + trans-Oct-2-enoyl-[acp] => NAD(+) + octanoyl-[acyl-carrier protein]  (cytosol)
   Genes: MCA1263
   KEGG R04958; MetaNetX MNXR1847

27. 3-oxoacyl-[acyl-carrier-protein] synthase (n-C10:0), EC 2.3.1.86
   H(+) + carboxyacetyl-[acyl-carrier protein] + octanoyl-[acyl-carrier protein] => 3-Oxodecanoyl-[acp] + holo-[acyl-carrier protein] + CO(2)  (cytosol)
   Genes: MCA1999 or MCA0924 or MCA2879
   KEGG R04960; MetaNetX MNXR36127

28. Enoyl-[acyl-carrier-protein] reductase (NADPH) (n-C8:0), EC 2.3.1.86
   H(+) + NADPH + trans-Oct-2-enoyl-[acp] => NADP(+) + octanoyl-[acyl-carrier protein]  (cytosol)
   Genes: MCA1263
   KEGG R04959; MetaNetX MNXR1848

29. 3-oxoacyl-[acyl-carrier-protein] reductase (n-C6:0), EC 1.1.1.100, 2.3.1.-, 2.3.1.85
   3-Oxohexanoyl-[acp] + H(+) + NADPH <=> (R)-3-Hydroxyhexanoyl-[acp] + NADP(+)  (cytosol)
   Genes: MCA0927 or MCA2001
   KEGG R04953; MetaNetX MNXR195

30. 3-hydroxyacyl-[acyl-carrier-protein] dehydratase (n-C6:0), EC 2.3.1.-, 2.3.1.85, 2.3.1.86
   (R)-3-Hydroxyhexanoyl-[acp] <=> H2O + trans-Hex-2-enoyl-[acp]  (cytosol)
   Genes: MCA2445 or MCA2878
   KEGG R04954; MetaNetX MNXR151

31. Enoyl-[acyl-carrier-protein] reductase (NADH) (n-C6:0), EC 2.3.1.-
   H(+) + NADH(2-) + trans-Hex-2-enoyl-[acp] => Hexanoyl-[acp] + NAD(+)  (cytosol)
   Genes: MCA1263
   KEGG R04955; MetaNetX MNXR1845

32. 3-oxoacyl-[acyl-carrier-protein] synthase (n-C8:0), EC 2.3.1.86
   H(+) + Hexanoyl-[acp] + carboxyacetyl-[acyl-carrier protein] => 3-Oxooctanoyl-[acp] + holo-[acyl-carrier protein] + CO(2)  (cytosol)
   Genes: MCA1999 or MCA0924 or MCA2879
   KEGG R04957; MetaNetX MNXR36126

33. Enoyl-[acyl-carrier-protein] reductase (NADPH) (n-C6:0), EC 2.3.1.86
   H(+) + NADPH + trans-Hex-2-enoyl-[acp] => Hexanoyl-[acp] + NADP(+)  (cytosol)
   Genes: MCA1263
   KEGG R04956; MetaNetX MNXR1846

34. Fatty-acyl-ACP hydrolase, EC 3.1.2.14
   H2O + Palmitoyl-ACP (n-C16:0ACP) => holo-[acyl-carrier protein] + H(+) + palmitate  (cytosol)

35. Enoyl-[acyl-carrier-protein] reductase (NADH) (n-C10:0), EC 2.3.1.-
   H(+) + NADH(2-) + trans-Dec-2-enoyl-[acp] => decanoyl-[acyl-carrier protein] + NAD(+)  (cytosol)
   Genes: MCA1263
   KEGG R04961; MetaNetX MNXR1825

36. 3-oxoacyl-[acyl-carrier-protein] synthase (n-C12:0), EC 2.3.1.86
   decanoyl-[acyl-carrier protein] + H(+) + carboxyacetyl-[acyl-carrier protein] => 3-Oxododecanoyl-[acp] + holo-[acyl-carrier protein] + CO(2)  (cytosol)
   Genes: MCA1999 or MCA0924 or MCA2879
   KEGG R04963; MetaNetX MNXR36128

37. Enoyl-[acyl-carrier-protein] reductase (NADH) (n-C4:0), EC 2.3.1.-
   But-2-enoyl-[acyl-carrier protein] + H(+) + NADH(2-) => Butyryl-[acp] + NAD(+)  (cytosol)
   Genes: MCA1263
   KEGG R04429; MetaNetX MNXR1843

38. 3-oxoacyl-[acyl-carrier-protein] synthase (n-C6:0), EC 2.3.1.86
   Butyryl-[acp] + H(+) + carboxyacetyl-[acyl-carrier protein] => 3-Oxohexanoyl-[acp] + holo-[acyl-carrier protein] + CO(2)  (cytosol)
   Genes: MCA1999 or MCA0924 or MCA2879
   KEGG R04952; MetaNetX MNXR36125

39. GDP-D-mannose dehydratase, EC 4.2.1.47
   GDP-4-dehydro-6-deoxy-alpha-D-mannose(2-) + H2O => GDP-alpha-D-mannose  (cytosol)
   Genes: MCA1146
   Rhea 23820, 23821; KEGG R00888; MetaNetX MNXR2783

40. Mannose-1-phosphate guanylyltransferase (GDP), EC 2.7.7.22
   GDP-alpha-D-mannose + phosphate <=> GDP(2-) + H(+) + alpha-D-mannose 1-phosphate(2-)  (cytosol)
   Genes: MCA2033
   Rhea 12905, 12906; KEGG R00883; MetaNetX MNXR55693

41. Glutamine-fructose-6-phosphate transaminase, EC 2.6.1.16
   beta-D-fructofuranose 6-phosphate(2-) + L-glutamine zwitterion <=> 2-ammonio-2-deoxy-D-glucopyranose 6-phosphate(1-) + L-glutamate  (cytosol)
   Genes: MCA0015 or MCA1627
   Rhea 13237, 13238; KEGG R00768; MetaNetX MNXR37162

42. Phosphoglucosamine mutase, EC 5.4.2.10
   alpha-D-glucosamine 1-phosphate(1-) <=> 2-ammonio-2-deoxy-D-glucopyranose 6-phosphate(1-)  (cytosol)
   Genes: MCA1847
   Rhea 23424, 23425; KEGG R02060; MetaNetX MNXR4183

43. Glutamate racemase, EC 5.1.1.3
   L-glutamate <=> D-glutamate  (cytosol)
   Genes: MCA1276
   Rhea 12813, 12814; KEGG R00260; MetaNetX MNXR31606

44. UDP-N-acetylmuramoyl-L-alanyl-D-glutamate synthetase, EC 6.3.2.9
   ATP + D-glutamate + UDP-N-acetylmuramoyl-L-alaninate(3-) => ADP + H(+) + phosphate + UDP-N-acetylmuramoyl-L-alanyl-D-glutamate(4-)  (cytosol)
   Genes: MCA2431
   Rhea 16429, 16430; KEGG R02783; MetaNetX MNXR5205

45. UDP-N-acetylmuramoyl-L-alanyl-D-glutamyl-meso-2,6-diaminopimelate synthetase, EC 6.3.2.13
   meso-2,6-diaminopimelic acid dizwitterion + ATP + UDP-N-acetylmuramoyl-L-alanyl-D-glutamate(4-) => ADP + H(+) + phosphate + UDP-N-acetylmuramoyl-L-alanyl-D-gamma-glutamyl-meso-2,6-diaminoheptanedioate(4-)  (cytosol)
   Genes: MCA2433
   Rhea 23676, 23677; KEGG R02788; MetaNetX MNXR5186

46. UDP-N-acetylmuramoyl-L-alanyl-D-glutamyl-meso-2,6-diaminopimeloyl-D-alanyl-D-alanine synthetase, EC 6.3.2.10
   D-alanyl-D-alanine + ATP + UDP-N-acetylmuramoyl-L-alanyl-D-gamma-glutamyl-meso-2,6-diaminoheptanedioate(4-) => ADP + H(+) + phosphate + UDP-N-acetylmuramoyl-L-alanyl-D-glutamyl-6-carboxy-L-lysyl-D-alanyl-D-alanine  (cytosol)
   Genes: MCA1294
   Rhea 28374, 28375; KEGG R04617; MetaNetX MNXR5251

47. Phospho-N-acetylmuramoyl-pentapeptide-transferase (meso-2,6-diaminopimelate), EC 2.7.8.13
   Undecaprenyl phosphate + UDP-N-acetylmuramoyl-L-alanyl-D-glutamyl-6-carboxy-L-lysyl-D-alanyl-D-alanine => N-acetylmuramoyl-L-alanyl-D-glutamyl-meso-2,6-diaminopimelyl-D-alanyl-D-alanine-diphosphoundecaprenol + UMP(2-)  (cytosol)
   Genes: MCA2432
   Rhea 28386, 28387; KEGG R05630; MetaNetX MNXR36199

48. UDP-N-acetylglucosamine-N-acetylmuramyl-(pentapeptide)pyrophosphoryl-undecaprenol N-acetylglucosamine transferase, EC 2.4.1.227
   UDP-N-acetyl-alpha-D-glucosamine(2-) + N-acetylmuramoyl-L-alanyl-D-glutamyl-meso-2,6-diaminopimelyl-D-alanyl-D-alanine-diphosphoundecaprenol => H(+) + N-acetylmuramoyl-L-alanyl-D-glutamyl-meso-2,6-diaminopimelyl-D-alanyl-D-alanine-diphosphoundecaprenyl-N-acetylglucosamine + UDP  (cytosol)
   Genes: MCA2429
   Rhea 31227, 31228; KEGG R05032, R06174; MetaNetX MNXR55985

49. D-alanine-D-alanine ligase (reversible), EC 6.3.2.4
   2 D-alanine zwitterion + ATP => ADP + D-alanyl-D-alanine + H(+) + phosphate  (cytosol)
   Genes: MCA2426
   Rhea 11224, 11225; KEGG R01150; MetaNetX MNXR614

50. Glucosamine-1-phosphate N-acetyltransferase, EC 2.3.1.157, 2.3.1.4
   acetyl-CoA(4-) + alpha-D-glucosamine 1-phosphate(1-) => N-acetyl-alpha-D-glucosamine 1-phosphate(2-) + CoA + H(+)  (cytosol)
   Genes: MCA0014
   Rhea 13725, 13726; KEGG R05332; MetaNetX MNXR2417

51. UDP-N-acetylglucosamine diphosphorylase, EC 2.7.7.23
   N-acetyl-alpha-D-glucosamine 1-phosphate(2-) + H(+) + UTP (3-) => diphosphate(3-) + UDP-N-acetyl-alpha-D-glucosamine(2-)  (cytosol)
   Genes: MCA0014
   Rhea 13509, 13510; KEGG R00416; MetaNetX MNXR70013

52. UDP-N-acetylglucosamine 1-carboxyvinyltransferase, EC 2.5.1.7
   phosphoenolpyruvate + UDP-N-acetyl-alpha-D-glucosamine(2-) => phosphate + UDP-N-acetyl-3-O-(1-carboxylatovinyl)-alpha-D-glucosamine  (cytosol)
   Genes: MCA1965
   Rhea 18681, 18682; KEGG R00660; MetaNetX MNXR55980

53. UDP-N-acetylenolpyruvoylglucosamine reductase, EC 1.3.1.98
   H(+) + NADPH + UDP-N-acetyl-3-O-(1-carboxylatovinyl)-alpha-D-glucosamine => NADP(+) + UDP-N-acetyl-alpha-D-muramate  (cytosol)
   Genes: MCA2427
   Rhea 12248, 12249; KEGG R03192; MetaNetX MNXR55988

54. UDP-N-acetylmuramoyl-L-alanine synthetase, EC 6.3.2.8
   L-alanine zwitterion + ATP + UDP-N-acetyl-alpha-D-muramate => ADP + H(+) + phosphate + UDP-N-acetylmuramoyl-L-alaninate(3-)  (cytosol)
   Genes: MCA2428
   Rhea 23372, 23373; KEGG R03193; MetaNetX MNXR55986

55. Glucose-1-phosphate thymidylyltransferase, EC 2.7.7.24
   dTTP(3-) + alpha-D-glucose 1-phosphate(2-) + H(+) => dTDP-alpha-D-glucose + diphosphate(3-)  (cytosol)
   Genes: MCA1283
   Rhea 15225, 15226; KEGG R02328; MetaNetX MNXR31449

56. DTDPglucose 4,6-dehydratase, EC 4.2.1.46
   dTDP-alpha-D-glucose => dTDP-4-dehydro-6-deoxy-alpha-D-glucose + H2O  (cytosol)
   Genes: MCA1165 or MCA1282
   Rhea 17221, 17222; KEGG R06513; MetaNetX MNXR5009

57. DTDP-4-dehydrorhamnose 3,5-epimerase, EC 5.1.3.13
   dTDP-4-dehydro-6-deoxy-alpha-D-glucose <=> dTDP-4-dehydro-6-deoxy-L-mannose(2-)  (cytosol)
   Genes: MCA1284
   Rhea 16969, 16970; KEGG R06514; MetaNetX MNXR20325

58. DTDP-4-dehydrorhamnose reductase, EC 1.1.1.133
   dTDP-4-dehydro-6-deoxy-L-mannose(2-) + H(+) + NADPH => dTDP-6-deoxy-beta-L-mannose + NADP(+)  (cytosol)
   Genes: MCA1285
   Rhea 21796, 21797; KEGG R02776, R02777; MetaNetX MNXR19172

59. Undecaprenyl-diphosphatase
   H2O + Undecaprenyl diphosphate => H(+) + phosphate + Undecaprenyl phosphate  (cytosol)
   Genes: MCA0666
   Rhea 28094, 28095; KEGG R05627; MetaNetX MNXR56541

60. Myo-inositol 1-phosphatase, EC 3.1.3.25
   H2O + 1D-myo-inositol 1-phosphate(2-) => myo-inositol + phosphate  (cytosol)
   Genes: MCA2471 or MCA2609
   Rhea 27670, 27671; KEGG R01185; MetaNetX MNXR3542

61. Fatty-acid-CoA thioesterase (octadecenoate)
   H2O + oleoyl-CoA(4-) => CoA + H(+) + Octadecenoate (n-C18:1)  (cytosol)
   Genes: MCA1401
   KEGG R08176; MetaNetX MNXR1991

62. Fatty-acid-CoA thioesterase (octadecanoate), EC 3.1.2.2
   H2O + stearoyl-CoA(4-) => CoA + H(+) + stearate  (cytosol)
   Genes: MCA1401
   Rhea 30139, 30140; KEGG R08174; MetaNetX MNXR1990

63. Fatty-acid-CoA thioesterase (hexadecanoate), EC 3.1.2.2, 3.1.2.22
   H2O + palmitoyl-CoA => CoA + H(+) + palmitate  (cytosol)
   Genes: MCA1401 or MCA1006 or MCA1569
   Rhea 16645, 16646; KEGG R01274; MetaNetX MNXR1988

64. Enoyl-[acyl-carrier-protein] reductase (NADPH) (n-C10:0), EC 2.3.1.86
   H(+) + NADPH + trans-Dec-2-enoyl-[acp] => decanoyl-[acyl-carrier protein] + NADP(+)  (cytosol)
   Genes: MCA1263
   KEGG R04962; MetaNetX MNXR1826

65. Enoyl-[acyl-carrier-protein] reductase (NADPH) (n-C4:0), EC 2.3.1.86
   But-2-enoyl-[acyl-carrier protein] + H(+) + NADPH => Butyryl-[acp] + NADP(+)  (cytosol)
   Genes: MCA1263
   KEGG R04430; MetaNetX MNXR1844

66. Fatty-acid-CoA thioesterase (tetradecenoate)
   H2O + Tetradecenoyl-CoA (n-C14:1CoA) => CoA + H(+) + Tetradecenoate (n-C14:1)  (cytosol)

Genes: MCA2203, MCA2487, MCA1146, MCA1263, MCA2445, MCA1999, MCA0924, MCA2879, MCA0927, MCA2001, MCA2878, MCA0015, MCA1627, MCA1294, MCA2433, MCA2428, MCA2431, MCA1276, MCA2426, MCA0014, MCA1847, MCA1965, MCA2427, MCA1285, MCA1284, MCA1165, MCA1282, MCA1283, MCA0666, MCA2432, MCA2429, MCA2471, MCA2609, MCA1401, MCA1006, MCA1569, MCA2033